Exchange/demand reaction in Bacteroides nordii CL02T12C05
Subsystem of AGORA2 Bacteroides nordii CL02T12C05, a genome-scale metabolic model of Bacteroides nordii CL02T12C05, version 2.01. It holds 141 reactions and 100 genes.

- ATP + H2O -> ADP + H+ + phosphate in the cytosol. Demand for ATP, Cytosolic, no gene assigned.
- -> DNA replication in the cytosol. DNA replication, encoded by unknown gene and (g.28918.CDS.3978 or g.28918.CDS.3720 or g.28918.CDS.2211 or g.28918.CDS.2086 or g.28918.CDS.3924) and g.28918.CDS.4356 and unknown genes and g.28918.CDS.2270 and g.28918.CDS.2834 and g.28918.CDS.349 and g.28918.CDS.3661 and g.28918.CDS.4373 and unknown gene and g.28918.CDS.4318 and g.28918.CDS.2459 and g.28918.CDS.3556 and g.28918.CDS.1463 and g.28918.CDS.295 and g.28918.CDS.2264 and g.28918.CDS.844 and g.28918.CDS.3598 and g.28918.CDS.3623 and unknown gene.
- -> Protein biosynthesis in the cytosol. Protein biosynthesis, encoded by g.28918.CDS.4029 and g.28918.CDS.1014 and g.28918.CDS.3098 and g.28918.CDS.4426 and g.28918.CDS.4063 and g.28918.CDS.2133 and g.28918.CDS.4083 and unknown gene and g.28918.CDS.4005 and g.28918.CDS.4220 and g.28918.CDS.4090 and g.28918.CDS.653 and g.28918.CDS.4282 and g.28918.CDS.2649 and g.28918.CDS.4043 and g.28918.CDS.4331 and g.28918.CDS.4322 and g.28918.CDS.4313 and g.28918.CDS.4357 and g.28918.CDS.3982 and g.28918.CDS.3109 and g.28918.CDS.4440 and g.28918.CDS.3963 and g.28918.CDS.4366 and g.28918.CDS.4188 and g.28918.CDS.4058 and g.28918.CDS.4266 and g.28918.CDS.2604 and g.28918.CDS.644 and (g.28918.CDS.608 or g.28918.CDS.581) and g.28918.CDS.4419 and g.28918.CDS.4514 and g.28918.CDS.4206 and g.28918.CDS.3817 and g.28918.CDS.4079 and g.28918.CDS.372 and g.28918.CDS.4055 and g.28918.CDS.4147 and unknown gene and g.28918.CDS.3021 and g.28918.CDS.4010 and g.28918.CDS.4532 and g.28918.CDS.3431 and unknown gene and g.28918.CDS.4479 and g.28918.CDS.2170 and g.28918.CDS.1689 and unknown gene and g.28918.CDS.3961 and g.28918.CDS.3940 and unknown gene and g.28918.CDS.2860 and g.28918.CDS.3204 and g.28918.CDS.683 and g.28918.CDS.4339 and g.28918.CDS.3193 and g.28918.CDS.91 and g.28918.CDS.1265 and g.28918.CDS.4039 and g.28918.CDS.4222 and unknown gene and g.28918.CDS.4509 and g.28918.CDS.3497 and g.28918.CDS.2417 and g.28918.CDS.4120 and g.28918.CDS.890 and g.28918.CDS.2395 and g.28918.CDS.1380 and g.28918.CDS.3970 and g.28918.CDS.3472 and unknown gene and g.28918.CDS.4070 and g.28918.CDS.4098 and g.28918.CDS.3413 and g.28918.CDS.2882 and g.28918.CDS.1725 and g.28918.CDS.4407.
- -> RNA transcription in the cytosol. RNA transcription, encoded by unknown gene and g.28918.CDS.4135 and g.28918.CDS.4183 and g.28918.CDS.3666 and g.28918.CDS.294 and g.28918.CDS.3708 and unknown gene and g.28918.CDS.4236 and unknown gene and g.28918.CDS.362 and g.28918.CDS.236 and unknown gene and g.28918.CDS.2567.
Boundary reactions, cytosol, leaves the system: 4-Hydroxy-benzyl alcohol; 5-Methylthio-D-ribose; S-Adenosyl-4-methylthio-2-oxobutanoate; Biotin; 5-Deoxyadenosine; L-homocysteine; KDO(2)-lipid IV(A) with laurate; teichuronic acid (GlcA + GalNac, 45 repeating unit); [ThiS protein].
Boundary reactions, cytosol, both ways: 4,5-dihydroxy-2,3-pentanedione; Produced biomass; Sulfur; Thiocarboxy-[ThiS protein].
Boundary reactions, extracellular space, both ways: meso-2,6-Diaminoheptanedioate; 2-Demethylmenaquinone 8; 4-Aminobutanoate; 4-Aminobenzoate; 7-Aminoclonazepam; chenodeoxycholate; Acetate; Adenosine; Adenosylcobalamin; 7-Amino Nitrozepam; L-arabinose; L-arginine; Arsenobetaine; Brivudine; (E)-5-(2-Bromovinyl)Uracil; calcium(2+); Cob(I)alamin; Cob(II)alamin; Cadmium; cellobiose; L-cysteinylglycine; Chloramphenicol; Cholate; Citrate; Chloride; Carbon dioxide; Co2+; chromate; crotonobetaine; Cu2+; Cytidine; Clonazepam; 2-deoxyadenosine; Deoxycytidine; Gemcitabine; 2,2-Difluorodeoxyuridine; glycochenodeoxycholate; Deoxyguanosine; Deoxyinosine; Deoxyuridine; Fe2+; Fe3+; Folate; Formate; D-Fructose; Fumarate; D-Galactose; D-Galacturonate; gamma-butyrobetaine; glycocholate; D-glucose; D-glucuronate; L-glutamate; Glycine; glycine betaine; Guanosine; Reduced glutathione; Guanine; proton; Hydrogen; Water; Hg2+; Indole; Inosine; Isobutyrate, 2-Methylpropanoate; Isocaproate; Isovalerate, 3-Methylbutanoate; potassium; D-lactate; L-lactate; Lactulose; L-leucine; L-lysine; D-Mannose; mannotriose (beta-1,4); Melibiose; methanol; L-methionine; magnesium; Mn2+; Menaquinone 8; Sodium; Nicotinamide; Nitrosochloramphenicol; Ammonium; Nitrite; Nitrazepam, Benzalin, Neozepam; O2; octadecanoate (n-C18:0); Ornithine; Lead; p-Cresol; L-phenylalanine; Protoheme; hydrogenphosphate; Pimelate; Propionate; Diphosphate; Putrescine; Pyridoxamine; Pyridoxal; Pyridoxine; Ubiquinone-8; R406; R788 (Fostamatinib); L-Rhamnose; Siroheme; sulfate; Spermidine; Sorivudine; Stachyose; Succinate; Sucrose; Taurine; taurocholate; taurochenodeoxycholate; Thymidine; L-tryptophan; tetradecanoate (n-C14:0); uracil; Uridine; L-valine; aldehydo-D-xylose; Zinc.